Phenylalanine, tyrosine and tryptophan biosynthesis in Methanococcus maripaludis S2
Subsystem of Methanococcus_maripaludis_S2_SEED_model (marichards/methanococcus), a genome-scale metabolic model of Methanococcus maripaludis S2. It holds 19 reactions and 17 genes.
The model file names no subsystems; reactions are grouped by the subsystem or pathway that their identifiers have in BiGG, VMH, KEGG or MetaCyc, so a group may be only a fragment of its pathway.

1. L-Aspartate:2-oxoglutarate aminotransferase (rxn01270_c0), EC 2.6.1.57
   Pretyrosine + Oxaloacetate <-> Prephenate + L-Aspartate  (cytosol)
   Genes: fig|267377.1.peg.1072 or fig|267377.1.peg.1527

2. Prephenate hydro-lyase (decarboxylating) (rxn01000_c0), EC 4.2.1.51
   Prephenate + H+ -> H2O + CO2 + Phenylpyruvate  (cytosol)
   Genes: fig|267377.1.peg.1528

3. Prephenate:NADP+ oxidoreductase(decarboxylating) (rxn01269_c0), EC 1.3.1.13
   Prephenate + NADP -> p-hydroxyphenylpyruvate + CO2 + NADPH  (cytosol)
   Genes: fig|267377.1.peg.1514

4. Prephenate:NAD+ oxidoreductase(decarboxylating) (rxn01268_c0), EC 1.3.1.12
   Prephenate + NAD -> p-hydroxyphenylpyruvate + CO2 + NADH  (cytosol)
   Genes: fig|267377.1.peg.1514

5. ATP:shikimate 3-phosphotransferase (rxn01739_c0), EC 2.7.1.71
   ATP + Shikimate <-> 3-phosphoshikimate + ADP  (cytosol)
   Genes: fig|267377.1.peg.320

6. Phosphoenolpyruvate:3-phosphoshikimate (rxn02476_c0), EC 2.5.1.19
   3-phosphoshikimate + Phosphoenolpyruvate <-> 5-O--1-Carboxyvinyl-3-phosphoshikimate + H+ + Phosphate  (cytosol)
   Genes: fig|267377.1.peg.1205

7. 5-O-(1-Carboxyvinyl)-3-phosphoshikimate phosphate-lyase (rxn01255_c0), EC 4.2.3.5
   5-O--1-Carboxyvinyl-3-phosphoshikimate -> H+ + Phosphate + Chorismate  (cytosol)
   Genes: fig|267377.1.peg.1333

8. Chorismate pyruvate-lyase (amino-accepting) (rxn00726_c0), EC 4.1.3.27
   NH3 + Chorismate -> H+ + Pyruvate + H2O + Anthranilate  (cytosol)
   Genes: fig|267377.1.peg.1006 and fig|267377.1.peg.1005

9. N-(5-Phospho-D-ribosyl)anthranilate:pyrophosphate (rxn00791_c0), EC 2.4.2.18
   Anthranilate + PRPP -> N-5-phosphoribosyl-anthranilate + PPi  (cytosol)
   Genes: fig|267377.1.peg.1007

10. N-(5-Phospho-beta-D-ribosyl)anthranilate ketol-isomerase (rxn02508_c0), EC 5.3.1.24
   N-5-phosphoribosyl-anthranilate <-> 1-(2-carboxyphenylamino)-1-deoxyribulose 5-phosphate  (cytosol)
   Genes: fig|267377.1.peg.1004

11. 1-(2-Carboxyphenylamino)-1-deoxy-D-ribulose-5-phosphate (rxn02507_c0), EC 4.1.1.48
   H+ + 1-(2-carboxyphenylamino)-1-deoxyribulose 5-phosphate -> Indoleglycerol phosphate + H2O + CO2  (cytosol)
   Genes: fig|267377.1.peg.1008

12. (1S,2R)-1-C-(indol-3-yl)glycerol 3-phosphate (rxn01682_c0), EC 4.1.2.8
   Indoleglycerol phosphate <-> Glyceraldehyde3-phosphate + indol  (cytosol)
   Genes: fig|267377.1.peg.1002 and fig|267377.1.peg.1003

13. L-Serine hydro-lyase (adding indoleglycerol-phosphate) (rxn00474_c0), EC 4.2.1.20
   indol + L-Serine -> L-Tryptophan + H2O  (cytosol)
   Genes: fig|267377.1.peg.1002 and fig|267377.1.peg.1003

14. Chorismate pyruvate-lyase (amino-accepting) (rxn00727_c0), EC 4.1.3.27
   L-Glutamine + Chorismate -> H+ + Pyruvate + L-Glutamate + Anthranilate  (cytosol)
   Genes: fig|267377.1.peg.1006 and fig|267377.1.peg.1005

15. Chorismate pyruvatemutase (rxn01256_c0), EC 5.4.99.5
   Chorismate -> Prephenate  (cytosol)
   Genes: unknown gene

16. Shikimate:NADP+ 5-oxidoreductase (rxn01740_c0), EC 1.1.1.25
   NADP + Shikimate <-> H+ + 3-Dehydroshikimate + NADPH  (cytosol)
   Genes: fig|267377.1.peg.936

17. Phosphoenolpyruvate:D-erythrose-4-phosphate (rxn01332_c0), EC 2.5.1.54
   D-Erythrose4-phosphate + H2O + Phosphoenolpyruvate -> DAHP + H+ + Phosphate  (cytosol)
   Genes: unknown gene

18. 2-Dehydro-3-deoxy-D-arabino-heptonate 7-phosphate phosphate-lyase (rxn02212_c0), EC 4.2.3.4
   DAHP -> H+ + 5-Dehydroquinate + Phosphate  (cytosol)
   Genes: fig|267377.1.peg.6

19. 3-Dehydroquinate hydro-lyase (rxn02213_c0), EC 4.2.1.10
   5-Dehydroquinate -> H2O + 3-Dehydroshikimate  (cytosol)
   Genes: fig|267377.1.peg.1394